mycolyl-arabinogalactan-peptidoglycan complex biosynthesis in an organism or community that the file does not name
Subsystem of BA (cumbof/muODE), a genome-scale metabolic model of an organism or community that the file does not name. It holds 4 reactions and 2 genes.

1. UDPglucose 4-epimerase, EC 5.1.3.2
   UDP-glucose ⇌ UDP-galactose  (cytosol)
   Genes: AP009256_1_402

2. UDP-D-galactopyranose furanomutase, EC 5.4.99.9
   UDP-galactose ⇌ UDP-D-galacto-1,4-furanose  (cytosol)
   Genes: AP009256_1_168

3. UDP-N-acetyl-D-glucosamine 4-epimerase, EC 5.1.3.2
   UDP-N-acetylglucosamine ⇌ UDP-N-acetyl-D-galactosamine  (cytosol)

4. dTDPglucose 4-epimerase, EC 5.1.3.2
   dTDPglucose ⇌ dTDP-galactose  (cytosol)
   Genes: AP009256_1_402